Tyrosine metabolism in Mus musculus
Subsystem of Published model iMM1415, a genome-scale metabolic model of Mus musculus. It holds 38 reactions and 29 genes.
The model file names no subsystems; reactions are grouped by the subsystem or pathway that their identifiers have in BiGG, VMH, KEGG or MetaCyc, so a group may be only a fragment of its pathway.

1. 3,4-Dihydroxyphenylacetate:amet O-methyltransferase (34DHPHAMT), EC 2.1.1.6
   3-4-Dihydroxyphenylacetate + S-Adenosyl-L-methionine -> S-Adenosyl-L-homocysteine + H+ + Homovanillate  (cytosol)
   Genes: Comt or Comt

2. 3-Methoxy-4-hydroxyphenylacetaldehyde:NAD+ oxidoreductase (3M4HDXPAC), EC 1.2.1.5
   3-Methoxy-4-hydroxyphenylacetaldehyde + H2O + Nicotinamide adenine dinucleotide <-> 2 H+ + Homovanillate + Nicotinamide adenine dinucleotide - reduced  (cytosol)
   Genes: Aldh3a1 or Aldh3b1 or 222 or Aldh1a3

3. 4 Hydroxyphenylpyruvateoxygen oxidoreductase (34HPPOR), EC 1.13.11.27
   3-(4-Hydroxyphenyl)pyruvate + O2 -> CO2 + Homogentisate C8H7O4  (cytosol)
   Genes: Hpd

4. Homogentisateoxygen 1 2 oxidoreductase  decyclizing (HGNTOR), EC 1.13.11.5
   Homogentisate C8H7O4 + O2 -> 4 Maleylacetoacetate C8H6O6 + H+  (cytosol)
   Genes: Hgd

5. Maleylacetoacetate isomerase (MACACI), EC 5.2.1.2
   4 Maleylacetoacetate C8H6O6 -> 4 Fumarylacetoacetate C8H6O6  (cytosol)
   Genes: Gstz1 or Gstz1 or Gstz1

6. Fumarylacetoacetase (FUMAC), EC 3.7.1.2
   4 Fumarylacetoacetate C8H6O6 + H2O -> Acetoacetate + Fumarate + H+  (cytosol)
   Genes: Fah

7. Hydrogen peroxide synthesis (NADPH dependent) (H2O2syn), EC 1.6.3.1
   H+ + Nicotinamide adenine dinucleotide phosphate - reduced + O2 -> Hydrogen peroxide + Nicotinamide adenine dinucleotide phosphate  (cytosol)
   Genes: Duox1 or Duox2 or Duox1

8. Tyrosine 3-monooxygenase (TYR3MO2)
   O2 + Tetrahydrobiopterin + L-Tyrosine -> 3,4-Dihydroxy-L-phenylalanine + Tetrahydrobiopterin-4a-carbinolamine  (cytosol)
   Genes: Th or Th or Th

9. 3-Hydroxy-L-tyrosine carboxy-lyase (3HLYTCL), EC 4.1.1.28
   3,4-Dihydroxy-L-phenylalanine + H+ -> CO2 + Dopamine  (cytosol)
   Genes: Ddc

10. 4-(2-Aminoethyl)-1,2-benzenediol:oxygen oxidoreductase(deaminating)(flavin-containing) (42A12BOOX), EC 1.4.3.21, 1.4.3.4, 1.4.9.2
   Dopamine + H2O + O2 -> 3,4-Dihydroxyphenylacetaldehyde + Hydrogen peroxide + Ammonium  (cytosol)
   Genes: Maob or Aoc3 or Aoc1 or Aoc2 or Aoc2 or Maoa

11. Dopamine beta-monooxygenase (DOPABMO), EC 1.14.17.1
   L-Ascorbate + Dopamine + O2 -> Dehydroascorbate + H2O + Norepinephrine  (cytosol)
   Genes: Moxd1 or Dbh

12. 4-[(1R)-2-Amino-1-hydroxyethyl]-1,2-benzenediol:oxygen oxidoreductase(deaminating)(flavin-containing) (41R2A1H12BOOX), EC 1.4.3.4
   H2O + Norepinephrine + O2 -> 3,4-Dihydroxymandelaldehyde + Hydrogen peroxide + Ammonium  (cytosol)
   Genes: Maoa or Maob

13. 3,4-Dihydroxymandelaldehyde:NAD+ oxidoreductase (34DHXMANDACOX), EC 1.2.1.5
   3,4-Dihydroxymandelaldehyde + H2O + Nicotinamide adenine dinucleotide -> 3,4-Dihydroxymandelate + 2 H+ + Nicotinamide adenine dinucleotide - reduced  (cytosol)
   Genes: Aldh3b1 or Aldh3a1 or Aldh1a3

14. Noradrenaline N-methyltransferase (NORANMT), EC 2.1.1.28
   S-Adenosyl-L-methionine + Norepinephrine -> Adrenaline + S-Adenosyl-L-homocysteine + H+  (cytosol)
   Genes: Pnmt

15. 4-[(1R)-1-Hydroxy-2-(methylamino)ethyl]-1,2-benzenediol:oxygen oxidoreductase(deaminating)(flavin-containing) (41R1H2MAE12BOOX), EC 1.4.3.4
   Adrenaline + H2O + O2 -> 3,4-Dihydroxymandelaldehyde + Hydrogen peroxide + Methylamine  (cytosol)
   Genes: Maoa or Maob

16. Methylamine:oxygen oxidoreductase (deaminating) (copper-containing) (MAOX), EC 1.4.3.21, 1.4.3.6
   H2O + Methylamine + O2 -> Formaldehyde + Hydrogen peroxide + Ammonium  (cytosol)
   Genes: Aoc3 or Aoc1 or Aoc2 or Aoc2

17. Formaldehyde dehydrogenase (FALDH), EC 1.1.1.284, 1.2.1.1
   Formaldehyde + Reduced glutathione + Nicotinamide adenine dinucleotide <-> S-Formylglutathione + H+ + Nicotinamide adenine dinucleotide - reduced  (cytosol)
   Genes: Adh5

18. SFGTH
   S-Formylglutathione + H2O <-> Formate + Reduced glutathione + H+  (cytosol)
   Genes: Esd

19. S-Adenosyl-L-methionine:catechol O-methyltransferase (SALMCOM2), EC 2.1.1.6
   Adrenaline + S-Adenosyl-L-methionine -> S-Adenosyl-L-homocysteine + H+ + Metanephrine  (cytosol)
   Genes: Comtd1

20. S-Adenosyl-L-methionine:catechol O-methyltransferase (SALMCOM), EC 2.1.1.6
   S-Adenosyl-L-methionine + Norepinephrine -> S-Adenosyl-L-homocysteine + H+ + L-Normetanephrine  (cytosol)
   Genes: Comt or Comtd1 or Comt

21. Monoamine oxidase (L-Normetanephrine) (MAOLNOR), EC 1.4.3.4
   H2O + L-Normetanephrine + O2 -> 3-Methoxy-4-hydroxyphenylglycolaldehyde + Hydrogen peroxide + Ammonium  (cytosol)
   Genes: Maoa or Maob

22. 3-Methoxy-4-hydroxyphenylglycolaldehyde:NAD+ oxidoreductase (3MOX4HOXPGALDOX), EC 1.2.1.5
   3-Methoxy-4-hydroxyphenylglycolaldehyde + H2O + Nicotinamide adenine dinucleotide -> 3-Methoxy-4-hydroxymandelate + 2 H+ + Nicotinamide adenine dinucleotide - reduced  (cytosol)
   Genes: 222 or Aldh1a3 or Aldh3b1 or Aldh3a1

23. Dopamine:amet O-methyltransferase (DOPAMT), EC 2.1.1.6
   S-Adenosyl-L-methionine + Dopamine -> 3-Methoxytyramine + S-Adenosyl-L-homocysteine + H+  (cytosol)
   Genes: Comt or Comt

24. 3-Methoxytyramine:oxygen oxidoreductase (deaminating) (3MOXTYROX), EC 1.4.3.4
   3-Methoxytyramine + H2O + O2 -> 3-Methoxy-4-hydroxyphenylacetaldehyde + Hydrogen peroxide + Ammonium  (cytosol)
   Genes: Maoa or Maob

25. Tyrosine:dopa oxidase (dopaquinone producing 2) (TYRDOPO3), EC 1.14.18.1
   2 3,4-Dihydroxy-L-phenylalanine + O2 -> 2 L-dopaquinone + 2 H2O  (cytosol)
   Genes: Tyr

26. Dopaquinone isomerase 1 (DOPAQNISO1)
   L-dopaquinone <-> 2-Carboxy-2,3-dihydro-5,6-dihydroxyindole + H+  (cytosol)

27. L-dopachrome isomerase 1 (DOPACHRMISO)
   2 2-Carboxy-2,3-dihydro-5,6-dihydroxyindole + O2 -> 2 L__dpchrm + 2 H2O  (cytosol)
   Genes: Tyr

28. Dopachrome tautomerase (DCT), EC 5.3.3.12
   L__dpchrm <-> 5,6-Dihydroxyindole-2-carboxylate  (cytosol)
   Genes: Dct

29. TYRASE
   5,6-Dihydroxyindole-2-carboxylate -> Melanin c  (cytosol)
   Genes: Tyrp1

30. L-Tyrosine carboxy-lyase (TYRCBOX), EC 4.1.1.25, 4.1.1.28
   H+ + L-Tyrosine -> CO2 + Tyramine  (cytosol)
   Genes: Ddc

31. Tyramine:oxygen oxidoreductase(deaminating)(flavin-containing) (cytosol) (TYROXDAc), EC 1.4.3.21, 1.4.3.22, 1.4.3.4
   H2O + O2 + Tyramine -> 4-Hydroxyphenylacetaldehyde + Hydrogen peroxide + Ammonium  (cytosol)
   Genes: Maoa or Maob

32. Tyrosine:dopa oxidase (TYRDOPO), EC 1.14.18.1
   O2 + 2 L-Tyrosine -> 2 3,4-Dihydroxy-L-phenylalanine  (cytosol)
   Genes: Tyr

33. Iodide:hydrogen-peroxide oxidoreductase 2 (IDHPOXOX2b), EC 1.11.1.8
   3-Iodo-L-tyrosine + Iodine c -> 3,5-Diiodo-L-tyrosine + H+ + I c  (cytosol)
   Genes: Tpo or Tpo or Tpo or Tpo or Tpo

34. Iodide:hydrogen-peroxide oxidoreductase 3 (IDHPOXOX3), EC 1.11.1.8
   3,5-Diiodo-L-tyrosine + 3-Iodo-L-tyrosine + Hydrogen peroxide -> 2-Aminoacrylate + 2 H2O + Triiodothyronine  (cytosol)
   Genes: Tpo or Tpo or Tpo or Tpo or Tpo

35. Triiodothyronine Sulfotransferase (TRIODTHYSULT), EC 2.8.2.1
   3'-Phosphoadenylyl sulfate + Triiodothyronine -> H+ + Adenosine 3',5'-bisphosphate + Triiodothyronine sulfate  (cytosol)
   Genes: Sult1a1 or Sult1a1 or Sult1a1 or Sult1a1 or Sult1a1

36. Iodide:hydrogen-peroxide oxidoreductase 4 (IDHPOXOX4), EC 1.11.1.8
   2 3,5-Diiodo-L-tyrosine + Hydrogen peroxide -> 2-Aminoacrylate + 2 H2O + L-Thyroxine  (cytosol)
   Genes: Tpo or Tpo or Tpo or Tpo or Tpo

37. Thyroid peroxidase (THYPX), EC 1.11.1.8
   Hydrogen peroxide + 2 H+ + 2 I c -> 2 H2O + Iodine c  (cytosol)
   Genes: Tpo or Tpo or Tpo or Tpo or Tpo

38. Iodide:hydrogen-peroxide oxidoreductase (IDHPOXOXb), EC 1.11.1.8
   Iodine c + L-Tyrosine -> 3-Iodo-L-tyrosine + H+ + I c  (cytosol)
   Genes: Tpo or Tpo or Tpo or Tpo or Tpo

Genes: Comt, Aldh3b1, Aldh3a1, Aldh1a3, Hpd, Ddc, 222, Maoa, Maob, Aoc3, Aoc1, Aoc2, Dct, Moxd1, Dbh, Tyr, Adh5, Fah, Duox1, Duox2, Hgd, Tpo, Gstz1, Pnmt, Comtd1, Esd, Sult1a1, Th, Tyrp1